A KEGG organism pathway
Organism: Helicobacter pylori oki898 (Prokaryotes > Bacteria > Campylobacterota > Helicobacter)
Derived from the reference map by orthology, which does not show that the pathway is active here.

Interactions and regulation (reference wiring, genes placed by orthology)
- Key: -> activation, -| inhibition, => induced expression, =| repressed expression, --- binding, -+- dissociation, ..> indirect effect, -/- lost interaction, ... state change.
- HPOKI898_00830 [luxS] is linked to R-THMF (relation type not given)

Genes
- HPOKI898_00830: S-ribosylhomocysteinase [K07173; EC 4.4.1.21]
- HPOKI898_06805: anthranilate synthase [K01657; EC 4.1.3.27]
- HPOKI898_06800: anthranilate synthase subunit II [K01658; EC 4.1.3.27]
- HPOKI898_00970: phospho-2-dehydro-3-deoxyheptonate aldolase [K01626; EC 2.5.1.54]
- HPOKI898_03030: GTP cyclohydrolase [K01497; EC 3.5.4.25]
- HPOKI898_07620: riboflavin biosynthesis protein RibG [K11752; EC 3.5.4.26, 1.1.1.193]
- HPOKI898_07325: insertase [K03217]
- HPOKI898_06350: preprotein translocase subunit SecE [K03073]
- HPOKI898_06670: preprotein translocase subunit SecG [K03075]
- HPOKI898_06890: preprotein translocase subunit SecY [K03076]
- HPOKI898_07920: preprotein translocase subunit YajC [K03210]
- secA (HPOKI898_03110): preprotein translocase subunit SecA [K03070; EC 7.4.2.8]
- HPOKI898_03225: cell division protein FtsY [K03110]
- HPOKI898_06075: signal recognition particle [K03106; EC 3.6.5.4]

Compounds on the reference map, across all species
Oxygen; Orthophosphate; Sulfate; Succinate semialdehyde; 4-Aminobutanoate; L-Noradrenaline; L-Adrenaline; L-Fucose; N-Butyryl-L-homoserine lactone; N-(3-Oxooctanoyl)homoserine lactone; N-Heptanoylhomoserine lactone; N-(3-Hydroxy-7-cis-tetradecenoyl)homoserine lactone; 2-Heptyl-3-hydroxy-quinolone; AI-2; 3',5'-Cyclic diGMP; CAI-1; N-Acyl-L-homoserine lactone; cis-11-Methyl-2-dodecenoic acid; 2-Heptyl-4(1H)-quinolone; N-(4-Coumaroyl)-L-homoserine lactone; (4S)-4-Hydroxy-5-phosphooxypentane-2,3-dione; N-(3-Hydroxybutanoyl)-L-homoserine lactone; N-Hexanoyl-L-homoserine lactone; N-(3-Oxohexanoyl)-L-homoserine lactone; N-Octanoyl-L-homoserine lactone; N-3-Hydroxyoctanoyl-L-homoserine lactone; N-3-Oxo-dodecanoyl-L-homoserine lactone; cis-2-Dodecenoic acid; AIP-1; CSP; CSP; Blp; SHP2; SHP3; cCF10; iCF10; cAD1; iAD1; ComX pheromone; PhrA pentapeptide; PhrC pentapeptide; PhrE pentapeptide; PhrF pentapeptide; PhrG pentapeptide; PhrH pentapeptide; PhrK pentapeptide; NprX peptide; PapR peptide; AIP-2; AIP-3; AIP-4; AgrD peptide; AgrD1 peptide; GBAP; R-THMF

Name of this pathway: Quorum sensing - Helicobacter pylori oki898
KEGG pathway hpyj02024
Class: Cellular Processes > Cellular community - prokaryotes

Quorum sensing (QS) is a regulatory system that allows bacteria to share information about cell density and adjust gene expression accordingly. All QS bacteria produce and release chemical signal molecules called autoinducers (AIs) that increase in concentration as a function of cell density. The most commonly studied AIs belong to one of the following three categories: acylated homoserine lactones, also referred to as AI-1, used by Gram-negative bacteria; peptide signals, used by Gram-positive bacteria; and AI-2, used by both Gram-negative and Gram-positive bacteria. QS can be divided into at least 4 steps: production of AIs by the bacterial cell; release of AIs, either actively or passively, into the surrounding environment; recognition of AIs by specific receptors; and leading to changes in gene regulation once they exceed a threshold concentration. The processes controlled by QS include virulence, competence, conjugation, antibiotic production, motility, sporulation, and biofilm formation.

Related pathways
- Flagellar assembly
